Pathway: Glutathione metabolism - Pasteurella multocida 36950
KEGG pathway pmp00480
Organism: Pasteurella multocida 36950 (Prokaryotes > Bacteria > other Gammaproteobacteria > Pasteurella)
Derived from the reference map by orthology, which does not show that the pathway is active here.
Class: Metabolism > Metabolism of other amino acids

[Glutathione biosynthesis, glutamate => glutathione (module M00118, partly present)]
Step 1: L-Glutamate => gamma-L-Glutamyl-L-cysteine. ATP + L-Glutamate + L-Cysteine <=> ADP + Orthophosphate + gamma-L-Glutamyl-L-cysteine (R00894, EC 6.3.2.2). Catalysed by glutamate---cysteine ligase: gshAB (Pmu_01110).
Step 2: gamma-L-Glutamyl-L-cysteine => Glutathione. ATP + gamma-L-Glutamyl-L-cysteine + Glycine <=> ADP + Orthophosphate + Glutathione (R00497, EC 6.3.2.3). Catalysed by glutamate---cysteine ligase / glutathione synthase: gshAB.

[Further reactions]
  NADPH + Glutathione disulfide => NADP+ + Glutathione. 2 Glutathione + NADP+ <=> Glutathione disulfide + NADPH + H+ (R00115, EC 1.8.1.7). Catalysed by glutathione reductase (NADPH): gor (Pmu_21490).
  Cys-Gly => Glycine + L-Cysteine. Cys-Gly + H2O <=> L-Cysteine + Glycine (R00899, EC 3.4.11.1, 3.4.11.2, 3.4.11.23, 3.4.13.-). Catalysed by leucyl aminopeptidase: pepA (Pmu_11180); aminopeptidase N: pepN (Pmu_06850); dipeptidase D: pepD (Pmu_15990); PepB aminopeptidase: pepB (Pmu_01310).
  RX + Glutathione => R-S-Glutathione. RX + Glutathione <=> Halide + R-S-Glutathione (R03522, EC 2.5.1.18). Catalysed by glutathione S-transferase: Pmu_18130.
  R-S-Cysteinylglycine => S-Substituted L-cysteine + Glycine. R-S-Cysteinylglycine + H2O <=> S-Substituted L-cysteine + Glycine (R04951, EC 3.4.11.1, 3.4.11.2, 3.4.11.23, 3.4.13.-). Catalysed by leucyl aminopeptidase: pepA; aminopeptidase N: pepN; dipeptidase D: pepD; PepB aminopeptidase: pepB.
  Glutathione => Glutathione disulfide. 2 Glutathione + ROOH <=> Glutathione disulfide + H2O + ROH (R12578, EC 1.11.1.27). Catalysed by glutathione-dependent peroxiredoxin: Pmu_20130.
  NADP+ => NADPH. Isocitrate + NADP+ <=> 2-Oxoglutarate + CO2 + NADPH + H+ (R00267, EC 1.1.1.42). Catalysed by isocitrate dehydrogenase: icd (Pmu_18740).
  NADP+ => NADPH. 6-Phospho-D-gluconate + NADP+ <=> D-Ribulose 5-phosphate + CO2 + NADPH + H+ (R01528, EC 1.1.1.44). Catalysed by 6-phosphogluconate dehydrogenase: gnd (Pmu_18160).
  NADP+ => NADPH. beta-D-Glucose 6-phosphate + NADP+ <=> D-Glucono-1,5-lactone 6-phosphate + NADPH + H+ (R02736, EC 1.1.1.363, 1.1.1.49). Catalysed by glucose-6-phosphate 1-dehydrogenase: zwf (Pmu_18110).
  L-Ornithine => Putrescine. L-Ornithine <=> Putrescine + CO2 (R00670, EC 4.1.1.17). Catalysed by ornithine decarboxylase: speF (Pmu_08860).

[Other genes on the map]
  [EC:3.4.13.-]
  Pmu_00550: glutathione S-transferase-like protein
